A KEGG organism pathway
Organism: Pseudomonas sp. NS1(2017) (Prokaryotes > Bacteria > other Gammaproteobacteria > Pseudomonas)
Genes are placed on KEGG's reference pathway by orthology. The organism may not use every step.
Only part of this genome's gene assignments is listed here.

## Reaction sequence 1
1. D-Fructose 6-phosphate => D-Glucosamine 6-phosphate. L-Glutamine + D-Fructose 6-phosphate <=> L-Glutamate + D-Glucosamine 6-phosphate (R00768, EC 2.6.1.16). Catalysed by glutamine---fructose-6-phosphate transaminase (isomerizing): CI807_00170, glmS (CI807_06345).
2. D-Glucosamine 6-phosphate => alpha-D-Glucosamine 1-phosphate. alpha-D-Glucosamine 1-phosphate <=> D-Glucosamine 6-phosphate (R02060, EC 5.4.2.10). Catalysed by phosphoglucosamine mutase: CI807_01865.
3. alpha-D-Glucosamine 1-phosphate => N-Acetyl-alpha-D-glucosamine 1-phosphate. Acetyl-CoA + alpha-D-Glucosamine 1-phosphate <=> CoA + N-Acetyl-alpha-D-glucosamine 1-phosphate (R05332, EC 2.3.1.157). Catalysed by bifunctional UDP-N-acetylglucosamine pyrophosphorylase / glucosamine-1-phosphate N-acetyltransferase: glmU (CI807_06355); glucosamine-1-phosphate N-acetyltransferase: CI807_20935.
4. N-Acetyl-alpha-D-glucosamine 1-phosphate => UDP-N-acetyl-alpha-D-glucosamine. UTP + N-Acetyl-alpha-D-glucosamine 1-phosphate <=> Diphosphate + UDP-N-acetyl-alpha-D-glucosamine (R00416, EC 2.7.7.23). Catalysed by bifunctional UDP-N-acetylglucosamine pyrophosphorylase / glucosamine-1-phosphate N-acetyltransferase: glmU.
5. UDP-N-acetyl-alpha-D-glucosamine => UDP-N-acetyl-3-(1-carboxyvinyl)-D-glucosamine. Phosphoenolpyruvate + UDP-N-acetyl-alpha-D-glucosamine <=> UDP-N-acetyl-3-(1-carboxyvinyl)-D-glucosamine + Orthophosphate (R00660, EC 2.5.1.7). Catalysed by UDP-N-acetylglucosamine 1-carboxyvinyltransferase: murA (CI807_11375).
6. UDP-N-acetyl-3-(1-carboxyvinyl)-D-glucosamine => UDP-N-acetylmuramate. UDP-N-acetylmuramate + NAD+ <=> UDP-N-acetyl-3-(1-carboxyvinyl)-D-glucosamine + NADH + H+ (R03191, EC 1.3.1.98). Catalysed by UDP-N-acetylmuramate dehydrogenase: CI807_18415. Alternatively: UDP-N-acetylmuramate + NADP+ <=> UDP-N-acetyl-3-(1-carboxyvinyl)-D-glucosamine + NADPH + H+ (R03192, EC 1.3.1.98). Catalysed by UDP-N-acetylmuramate dehydrogenase: CI807_18415.

## Reaction sequence 2
1. D-Ribulose 5-phosphate => D-Arabinose 5-phosphate. D-Arabinose 5-phosphate <=> D-Ribulose 5-phosphate (R01530, EC 5.3.1.13). Catalysed by arabinose-5-phosphate isomerase: CI807_11340.
2. D-Arabinose 5-phosphate => 3-Deoxy-D-manno-octulosonate 8-phosphate. 3-Deoxy-D-manno-octulosonate 8-phosphate + Orthophosphate <=> Phosphoenolpyruvate + D-Arabinose 5-phosphate + H2O (R03254, EC 2.5.1.55). Catalysed by 2-dehydro-3-deoxyphosphooctonate aldolase (KDO 8-P synthase): CI807_13320.
3. 3-Deoxy-D-manno-octulosonate 8-phosphate => 3-Deoxy-D-manno-octulosonate. 3-Deoxy-D-manno-octulosonate 8-phosphate + H2O <=> 3-Deoxy-D-manno-octulosonate + Orthophosphate (R03350, EC 3.1.3.45). Catalysed by 3-deoxy-D-manno-octulosonate 8-phosphate phosphatase (KDO 8-P phosphatase): CI807_11335.
4. 3-Deoxy-D-manno-octulosonate => CMP-3-deoxy-D-manno-octulosonate. CTP + 3-Deoxy-D-manno-octulosonate <=> Diphosphate + CMP-3-deoxy-D-manno-octulosonate (R03351, EC 2.7.7.38). Catalysed by 3-deoxy-manno-octulosonate cytidylyltransferase (CMP-KDO synthetase): CI807_18405.

## Reaction sequence 3
1. D-Glucose 1-phosphate => dTDP-glucose. dTTP + D-Glucose 1-phosphate <=> Diphosphate + dTDP-glucose (R02328, EC 2.7.7.24). Catalysed by glucose-1-phosphate thymidylyltransferase: rfbA (CI807_07955).
2. dTDP-glucose => dTDP-4-oxo-6-deoxy-D-glucose. dTDP-glucose <=> dTDP-4-oxo-6-deoxy-D-glucose + H2O (R06513, EC 4.2.1.46). Catalysed by dTDP-glucose 4,6-dehydratase: rfbB (CI807_07960).
3. dTDP-4-oxo-6-deoxy-D-glucose <=> dTDP-4-dehydro-beta-L-rhamnose (R06514, EC 5.1.3.13). Catalysed by dTDP-4-dehydrorhamnose 3,5-epimerase: rfbC (CI807_07950).
4. dTDP-4-dehydro-beta-L-rhamnose => dTDP-L-rhamnose. dTDP-L-rhamnose + NADP+ <=> dTDP-4-dehydro-beta-L-rhamnose + NADPH + H+ (R02777, EC 1.1.1.133). Catalysed by dTDP-4-dehydrorhamnose reductase: CI807_02870, rfbD (CI807_07945), CI807_28965.

## Reaction sequence 4
1. 1,6-Anhydro-N-acetyl-beta-muramate => N-Acetylmuramic acid 6-phosphate. ATP + 1,6-Anhydro-N-acetyl-beta-muramate + H2O <=> ADP + N-Acetylmuramic acid 6-phosphate (R12755, EC 2.7.1.170). Catalysed by anhydro-N-acetylmuramic acid kinase: CI807_03230.
2. N-Acetylmuramic acid 6-phosphate => N-Acetylmuramate. N-Acetylmuramic acid 6-phosphate + H2O <=> N-Acetylmuramate + Orthophosphate (R11785, EC 3.1.3.105). Catalysed by N-acetyl-D-muramate 6-phosphate phosphatase: CI807_15235.
3. N-Acetylmuramate => N-Acetylmuramic acid alpha-1-phosphate. N-Acetylmuramate + ATP <=> N-Acetylmuramic acid alpha-1-phosphate + ADP (R11024, EC 2.7.1.221). Catalysed by N-acetylmuramate 1-kinase: CI807_03370.
4. N-Acetylmuramic acid alpha-1-phosphate => UDP-N-acetylmuramate. N-Acetylmuramic acid alpha-1-phosphate + UTP <=> UDP-N-acetylmuramate + Diphosphate (R11025, EC 2.7.7.99). Catalysed by N-acetyl-alpha-D-muramate 1-phosphate uridylyltransferase: CI807_03365.

## Reaction sequence 5
1. alpha-D-Glucose => alpha-D-Glucose 6-phosphate. ATP + alpha-D-Glucose <=> ADP + alpha-D-Glucose 6-phosphate (R01786, EC 2.7.1.2). Catalysed by glucokinase: CI807_31050.
2. alpha-D-Glucose 6-phosphate => D-Glucose 1-phosphate. D-Glucose 1-phosphate <=> alpha-D-Glucose 6-phosphate (R00959, EC 5.4.2.2). Catalysed by phosphoglucomutase: CI807_21885; phosphomannomutase / phosphoglucomutase: CI807_05645.
3. D-Glucose 1-phosphate => UDP-glucose. UTP + D-Glucose 1-phosphate <=> Diphosphate + UDP-glucose (R00289, EC 2.7.7.9). Catalysed by UTP--glucose-1-phosphate uridylyltransferase: galU (CI807_22840).

## Reaction sequence 6
1. UDP-N-acetyl-alpha-D-glucosamine => UDP-2-acetamido-4-dehydro-2,6-dideoxyglucose. UDP-N-acetyl-alpha-D-glucosamine <=> UDP-2-acetamido-4-dehydro-2,6-dideoxyglucose + H2O (R10266, EC 4.2.1.135). Catalysed by UDP-N-acetylglucosamine 4,6-dehydratase: CI807_15385.
2. UDP-2-acetamido-4-dehydro-2,6-dideoxyglucose => UDP-2-acetamido-2,6-dideoxy-alpha-D-glucose. UDP-2-acetamido-4-dehydro-2,6-dideoxyglucose + NADPH + H+ <=> UDP-2-acetamido-2,6-dideoxy-alpha-D-glucose + NADP+ (R12556, EC 1.1.1.426). Catalysed by UDP-N-acetyl-alpha-D-quinovosamine dehydrogenase: CI807_15375. Alternatively: UDP-2-acetamido-4-dehydro-2,6-dideoxyglucose + NADH + H+ <=> UDP-2-acetamido-2,6-dideoxy-alpha-D-glucose + NAD+ (R12760, EC 1.1.1.426). Catalysed by UDP-N-acetyl-alpha-D-quinovosamine dehydrogenase: CI807_15375.

## Reaction sequence 7
1. D-Fructose 6-phosphate <=> D-Mannose 6-phosphate. D-Mannose 6-phosphate <=> D-Fructose 6-phosphate (R00772, EC 5.3.1.8). Catalysed by mannose-1-phosphate guanylyltransferase / mannose-6-phosphate isomerase: CI807_11760, CI807_16905.
2. D-Mannose 6-phosphate <=> D-Mannose 1-phosphate (R01818, EC 5.4.2.8). Catalysed by phosphomannomutase / phosphoglucomutase: CI807_05645.
3. D-Mannose 1-phosphate => GDP-mannose. GTP + D-Mannose 1-phosphate <=> Diphosphate + GDP-mannose (R00885, EC 2.7.7.13). Catalysed by mannose-1-phosphate guanylyltransferase: CI807_07385, CI807_15315; mannose-1-phosphate guanylyltransferase / mannose-6-phosphate isomerase: CI807_11760, CI807_16905.

## Reaction sequence 8
1. GDP-mannose => GDP-4-dehydro-6-deoxy-D-mannose. GDP-mannose <=> GDP-4-dehydro-6-deoxy-D-mannose + H2O (R00888, EC 4.2.1.47). Catalysed by GDPmannose 4,6-dehydratase: gmd (CI807_07335), gmd (CI807_15345), CI807_15350.
2. GDP-4-dehydro-6-deoxy-D-mannose => GDP-6-deoxy-D-talose. GDP-6-deoxy-D-talose + NAD+ <=> GDP-4-dehydro-6-deoxy-D-mannose + NADH + H+ (R03396, EC 1.1.1.135). Catalysed by GDP-6-deoxy-D-talose 4-dehydrogenase: CI807_07340. Alternatively: GDP-6-deoxy-D-talose + NADP+ <=> GDP-4-dehydro-6-deoxy-D-mannose + NADPH + H+ (R03398, EC 1.1.1.135). Catalysed by GDP-6-deoxy-D-talose 4-dehydrogenase: CI807_07340.

## Reaction sequence 9 (genes listed for only part of it)
1. Sedoheptulose 7-phosphate <=> D-glycero-beta-D-manno-Heptose 7-phosphate (R05645, EC 5.3.1.28). Catalysed by D-sedoheptulose 7-phosphate isomerase: CI807_11535.
2. D-glycero-beta-D-manno-Heptose 7-phosphate => D-glycero-beta-D-manno-Heptose 1,7-bisphosphate. ATP + D-glycero-beta-D-manno-Heptose 7-phosphate <=> ADP + D-glycero-beta-D-manno-Heptose 1,7-bisphosphate (R05646, EC 2.7.1.167). Catalysed by D-beta-D-heptose 7-phosphate kinase / D-beta-D-heptose 1-phosphate adenosyltransferase: CI807_09115.
3. D-glycero-beta-D-manno-Heptose 1,7-bisphosphate => D-glycero-beta-D-manno-Heptose 1-phosphate. D-glycero-beta-D-manno-Heptose 1,7-bisphosphate + H2O <=> D-glycero-beta-D-manno-Heptose 1-phosphate + Orthophosphate (R05647, EC 3.1.3.82). Catalysed by D-glycero-D-manno-heptose 1,7-bisphosphate phosphatase: CI807_06490.
4. D-glycero-beta-D-manno-Heptose 1-phosphate => ADP-D-glycero-beta-D-manno-heptose. ATP + D-glycero-beta-D-manno-Heptose 1-phosphate <=> Diphosphate + ADP-D-glycero-beta-D-manno-heptose (R05644, EC 2.7.7.70). Catalysed by D-beta-D-heptose 7-phosphate kinase / D-beta-D-heptose 1-phosphate adenosyltransferase: CI807_09115.
5. ADP-D-glycero-beta-D-manno-heptose => ADP-L-glycero-beta-D-manno-heptose. Reaction R05176.

## Reaction sequence 10 (genes listed for only part of it)
1. UDP-glucose => UDP-glucuronate. UDP-glucose + H2O + 2 NAD+ <=> UDP-glucuronate + 2 NADH + 2 H+ (R00286, EC 1.1.1.22). Catalysed by UDPglucose 6-dehydrogenase: CI807_22515.
2. UDP-glucuronate => UDP-L-Ara4O. UDP-glucuronate + NAD+ <=> UDP-L-Ara4O + CO2 + NADH + H+ (R07658, EC 1.1.1.305). Catalysed by UDP-4-amino-4-deoxy-L-arabinose formyltransferase / UDP-glucuronic acid dehydrogenase (UDP-4-keto-hexauronic acid decarboxylating): CI807_22490.
3. UDP-L-Ara4O => UDP-L-Ara4N. Reaction R07659.
4. UDP-L-Ara4N => UDP-L-Ara4FN. 10-Formyltetrahydrofolate + UDP-L-Ara4N <=> Tetrahydrofolate + UDP-L-Ara4FN (R07660, EC 2.1.2.13). Catalysed by UDP-4-amino-4-deoxy-L-arabinose formyltransferase / UDP-glucuronic acid dehydrogenase (UDP-4-keto-hexauronic acid decarboxylating): CI807_22490.
5. UDP-L-Ara4FN => Undecaprenyl phosphate alpha-L-Ara4FN. UDP-L-Ara4FN + di-trans,poly-cis-Undecaprenyl phosphate <=> Undecaprenyl phosphate alpha-L-Ara4FN + UDP (R07661, EC 2.4.2.53). Catalysed by undecaprenyl-phosphate 4-deoxy-4-formamido-L-arabinose transferase: CI807_22485.
6. Undecaprenyl phosphate alpha-L-Ara4FN => Undecaprenyl phosphate alpha-L-Ara4N. Reaction R07662.

## Reaction sequence 11 (genes listed for only part of it)
1. Sedoheptulose 7-phosphate <=> D-glycero-alpha-D-manno-Heptose 7-phosphate (R09769, EC 5.3.1.28). Catalysed by D-sedoheptulose 7-phosphate isomerase: CI807_11535.
2. D-glycero-alpha-D-manno-Heptose 7-phosphate => D-glycero-alpha-D-manno-Heptose 1,7-bisphosphate. Reaction R09770.
3. D-glycero-alpha-D-manno-Heptose 1,7-bisphosphate => D-glycero-alpha-D-manno-Heptose 1-phosphate. D-glycero-alpha-D-manno-Heptose 1,7-bisphosphate + H2O <=> D-glycero-alpha-D-manno-Heptose 1-phosphate + Orthophosphate (R09771, EC 3.1.3.83). Catalysed by D-glycero-D-manno-heptose 1,7-bisphosphate phosphatase: CI807_06490.
4. D-glycero-alpha-D-manno-Heptose 1-phosphate => GDP-D-glycero-alpha-D-manno-heptose. Reaction R09772.

## Further reactions
* CDP-4-dehydro-6-deoxy-D-glucose => CDP-4-dehydro-3,6-dideoxy-D-glucose. CDP-4-dehydro-3,6-dideoxy-D-glucose + NAD+ + H2O <=> CDP-4-dehydro-6-deoxy-D-glucose + NADH + H+ (R03391, EC 1.17.1.1). Catalysed by CDP-4-dehydro-6-deoxyglucose reductase, E3: CI807_05195.
* CDP-4-dehydro-6-deoxy-D-glucose => CDP-4-dehydro-3,6-dideoxy-D-glucose. CDP-4-dehydro-3,6-dideoxy-D-glucose + NADP+ + H2O <=> CDP-4-dehydro-6-deoxy-D-glucose + NADPH + H+ (R03392, EC 1.17.1.1). Catalysed by CDP-4-dehydro-6-deoxyglucose reductase, E3: CI807_05195.
* UDP-2-acetamido-2,6-dideoxy-beta-L-talose <=> UDP-N-acetyl-beta-L-fucosamine (R10676, EC 5.1.3.28). Catalysed by UDP-N-acetyl-L-fucosamine synthase: CI807_28945.
* GDP-4-dehydro-6-deoxy-D-mannose => GDP-L-fucose. GDP-L-fucose + NADP+ <=> GDP-4-dehydro-6-deoxy-D-mannose + NADPH + H+ (R05692, EC 1.1.1.271). Catalysed by GDP-L-fucose synthase: CI807_15340.
* UDP-glucose <=> UDP-alpha-D-galactose (R00291, EC 5.1.3.2). Catalysed by UDP-glucose 4-epimerase: galE (CI807_07375), CI807_08035, CI807_09120.
* GDP-mannose => GDP-D-mannuronate. GDP-mannose + H2O + 2 NAD+ <=> GDP-D-mannuronate + 2 NADH + 2 H+ (R00880, EC 1.1.1.132). Catalysed by GDP-mannose 6-dehydrogenase: CI807_11825.
* alpha-D-Glucose 6-phosphate <=> D-Fructose 6-phosphate (R13199, EC 5.3.1.9). Catalysed by glucose-6-phosphate isomerase: CI807_01780.
* N-Acetyl-D-glucosamine => N-Acetyl-alpha-D-glucosamine 1-phosphate. N-Acetyl-D-glucosamine + ATP <=> N-Acetyl-alpha-D-glucosamine 1-phosphate + ADP (R08968, EC 2.7.1.162, 2.7.1.-). Catalysed by N-acetylmuramate 1-kinase: CI807_03370.
* D-Fructose => D-Fructose 6-phosphate. ATP + D-Fructose <=> ADP + D-Fructose 6-phosphate (R00760, EC 2.7.1.4). Catalysed by fructokinase: CI807_01575, CI807_20470.

Name of this pathway: Biosynthesis of nucleotide sugars - Pseudomonas sp. NS1(2017)
KEGG pathway psns01250
Class: Pathway map

## Modules complete in this genome
* CMP-KDO biosynthesis, ribulose-5P => CMP-KDO (M00063)
* UDP-Glc biosynthesis, Glc => UDP-Glc (M00549)
* dTDP-L-Rha biosynthesis, Glc-1P => dTDP-L-Rha (M00793)
* UDP-GlcNAc biosynthesis, prokaryotes, Fru-6P => UDP-GlcNAc (M00909)
* UDP-MurNAc biosynthesis, Fru-6P => UDP-MurNAc (M00995)
* GDP-L-Fuc biosynthesis, GDP-Man => GDP-L-Fuc (M01016)
* UDP-QuiNAc biosynthesis, UDP-GlcNAc => UDP-QuiNAc (M01009)
* UDP-MurNAc biosynthesis, anhMurNAc => UDP-MurNAc (M00996)
* GDP-Man biosynthesis, Fru-6P => GDP-Man (M01000)
* GDP-6-deoxy-Tal biosynthesis, GDP-Man => GDP-6-deoxy-Tal (M01019)
